# DNA replication - Methanococcus maripaludis KA1
KEGG pathway mmak03030
Organism: Methanococcus maripaludis KA1 (Prokaryotes > Archaea > Methanobacteriota > Methanococcus)
Derived from the reference map by orthology, which does not show that the pathway is active here.
Class: Genetic Information Processing > Replication and repair

[Genes]
MMKA1_08390: putative exonuclease [K02342; EC 2.7.7.7]
MMKA1_09870: putative exonuclease [K02342; EC 2.7.7.7]
MMKA1_15110: hypothetical protein [K02316; EC 2.7.7.101]
rnhB (MMKA1_15980): ribonuclease HII [K03470; EC 3.1.26.4]
pol (MMKA1_03990): DNA polymerase [K02319; EC 2.7.7.7]
polB (MMKA1_00080): DNA polymerase II small subunit [K02323; EC 2.7.7.7]
polC (MMKA1_00240): DNA polymerase II large subunit [K02322; EC 2.7.7.7]
mcm (MMKA1_00320): minichromosome maintenance protein [K10726; EC 5.6.2.3]
mcm (MMKA1_11840): minichromosome maintenance protein [K10726; EC 5.6.2.3]
priA (MMKA1_00740): DNA primase small subunit [K02683; EC 2.7.7.102]
MMKA1_00090: putative DNA primase large subunit [K18882]
rpa (MMKA1_11930): replication factor A [K07466]
pcn (MMKA1_19450): DNA polymerase sliding clamp [K04802]
rfcS (MMKA1_04470): replication factor C small subunit [K04801]
rfcL (MMKA1_03300): replication factor C large subunit [K04800]
fen (MMKA1_15360): flap endonuclease [K04799; EC 3.1.-.-]
lig (MMKA1_11260): DNA ligase [K10747; EC 6.5.1.1, 6.5.1.6, 6.5.1.7]
